Lactobacillus manihotivorans DSM 13343 = JCM 12514 (Tjmoutinho/Lactobacillus): Retinol metabolism
Organism: Lacticaseibacillus manihotivorans DSM 13343 = JCM 12514
4 reactions and 6 genes.
The model file names no subsystems; reactions are grouped by the subsystem or pathway that their identifiers have in BiGG, VMH, KEGG or MetaCyc, so a group may be only a fragment of its pathway.

1. Palmitoyl-CoA:retinol O-acyltransferase, EC 2.3.1.76
   Palmitoyl-CoA + Retinol ⇌ CoA + Retinol palmitate  (cytosol)
   Genes: 1423769_._4_._peg_._2220

2. Acyl-CoA:retinol O-acyltransferase, EC 2.3.1.76
   Retinol + Acyl-CoA ⇌ CoA + H+ + Retinyl ester  (cytosol)
   Genes: 1423769_._4_._peg_._2220

3. Retinol:NAD+ oxidoreductase, EC 1.1.1.1, 1.1.1.105
   NAD + Retinol ⇌ NADH + H+ + Retinal  (cytosol)
   Genes: 1423769_._4_._peg_._1050 or 1423769_._4_._peg_._1754 or 1423769_._4_._peg_._1807 or 1423769_._4_._peg_._2714 or 1423769_._4_._peg_._3140

4. Palmitoyl-CoA:retinol O-acyltransferase, EC 2.3.1.76
   Palmitoyl-CoA + 11-cis-Retinol ⇌ CoA + 11-cis-Retinyl palmitate  (cytosol)
   Genes: 1423769_._4_._peg_._2220

Genes: 1423769_._4_._peg_._2220, 1423769_._4_._peg_._1050, 1423769_._4_._peg_._1754, 1423769_._4_._peg_._1807, 1423769_._4_._peg_._2714, 1423769_._4_._peg_._3140